SRR9220455.asm1 (Gibbons-Lab/2021_microbiome_course_data): Redox Metabolism
Organism: an organism or community that the file does not name
5 reactions and 9 genes.
The model file names no subsystems; reactions are grouped by the subsystem or pathway that their identifiers have in BiGG, VMH, KEGG or MetaCyc, so a group may be only a fragment of its pathway.

reaction | equation | compartment | EC | gene rule | PMID
Aldehyde dehydrogenase  formaldehyde  NAD | Formaldehyde + H2O + Nicotinamide adenine dinucleotide => Formate + 2 H+ + Nicotinamide adenine dinucleotide - reduced | cytosol | 1.2.1.46 | k141_109_29 or k141_109_42 or k141_28_197 | -
CYTBD2 | 2 H+ [cytosol] + Menaquinol 8 [cytosol] + 0.5 O2 [cytosol] => H2O [cytosol] + 2 H+ [extracellular space] + Menaquinone 8 [cytosol] | several | - | k141_124_22 and k141_20_38 and k141_27_140 | -
Formyl coa hydrolase | Formyl-CoA(4-) + H2O => Coenzyme A + Formate + H+ | cytosol | 3.1.2.10 | k141_122_95 | -
CMCBTFL | Carboxymycobactin T (R=8 carbon, final carbon is carboxyl group) [cytosol] + Iron (Fe3+) [extracellular space] => Iron(III) chelated carboxymycobactin T (R=8 carbon, final carbon is carboxyl group) [cytosol] | several | - | k141_122_99 and k141_124_47 | -
CMCBTFU | Iron(III) chelated carboxymycobactin T (R=8 carbon, final carbon is carboxyl group) => Carboxymycobactin T (R=8 carbon, final carbon is carboxyl group) + Iron (Fe3+) + H+ | cytosol | - | k141_122_99 and k141_124_47 | -

Genes: k141_109_29, k141_109_42, k141_28_197, k141_122_99, k141_124_47, k141_124_22, k141_20_38, k141_27_140, k141_122_95